One subsystem of Shewanella_SEED_model (Waschina/gapseqEval), a genome-scale metabolic model of an organism or community that the file does not name: 5 reactions and 4 genes.
The model file names no subsystems; reactions are grouped by the subsystem or pathway that their identifiers have in BiGG, VMH, KEGG or MetaCyc, so a group may be only a fragment of its pathway.

- H2O + NAD + Geranial <=> NADH + 2 H+ + Geranic acid in the cytosol_0. rxn07875 (EC 1.2.1.-, 1.2.1.86), encoded by 6666666.524381.peg.3007.
- ATP + H2CO3 + Geranoyl-CoA <=> ADP + Phosphate + H+ + Isohexenyl-glutaconyl-CoA in the cytosol_0. geranoyl-CoA:carbon-dioxide ligase (ADP-forming) (EC 6.4.1.5), encoded by 6666666.524381.peg.2154.
- H2O + NAD + (R)-(+)-Citronellal <=> NADH + 2 H+ + Citronellate in the cytosol_0. rxn07876 (EC 1.2.1.-), encoded by 6666666.524381.peg.3007.
- H2O + NAD + (S)-(-)-Citronellal <=> NADH + 2 H+ + Citronellate in the cytosol_0. rxn07885 (EC 1.2.1.-), encoded by 6666666.524381.peg.3007.
- NAD + 3-Hydroxy-5-methylhex-4-enoyl-CoA <=> NADH + H+ + 5-Methyl-3-oxo-4-hexenoyl-CoA in the cytosol_0. 3-hydroxy-5-methylhex-4-enoyl-CoA:NAD+ oxidoreductase (EC 1.1.1.35), encoded by 6666666.524381.peg.20 or 6666666.524381.peg.3024.

Subsystem: Geraniol degradation